Pentose phosphate pathway in Lactobacillus oris F0423
Subsystem of AGORA2 Lactobacillus oris F0423, a genome-scale metabolic model of Lactobacillus oris F0423, version 2.01. It holds 21 reactions and 31 genes.
Reactions are grouped by the subsystem they have in other AGORA2 strains.

1. Deoxyribokinase (DRBK), EC 2.7.1.15
   ATP + 2-deoxy-D-ribose → 2-deoxy-D-ribose 5-phosphate(2-) + ADP + H+  (cytoplasm)
   Genes: g.28499.CDS.114 or g.28499.CDS.1844 or g.28499.CDS.1249
   Rhea 30874; KEGG R02750; MetaNetX MNXR97781

2. 2-Deoxy-D-ribose-5-phosphate acetaldehyde-lyase (DRPAr), EC 4.1.2.4
   2-deoxy-D-ribose 5-phosphate(2-) ⇌ Acetaldehyde + Glyceraldehyde 3-phosphate  (cytoplasm)
   Genes: g.28499.CDS.706 or g.28499.CDS.873
   MetaNetX MNXR50871

3. Transaldolase (TALA), EC 2.2.1.2
   Glyceraldehyde 3-phosphate + Sedoheptulose 7-phosphate ⇌ D-Erythrose 4-phosphate + D-Fructose 6-phosphate  (cytoplasm)
   Genes: 944562.4.478_41.peg
   KEGG R01827; MetaNetX MNXR104715

4. Transketolase (TKT2), EC 2.2.1.1
   D-Erythrose 4-phosphate + D-xylulose 5-phosphate(2-) ⇌ D-Fructose 6-phosphate + Glyceraldehyde 3-phosphate  (cytoplasm)
   Genes: 944562.4.476_42.peg
   KEGG R01830; MetaNetX MNXR104869

5. Transketolase (TKT1), EC 2.2.1.1
   alpha-D-Ribose 5-phosphate + D-xylulose 5-phosphate(2-) ⇌ Glyceraldehyde 3-phosphate + Sedoheptulose 7-phosphate  (cytoplasm)
   Genes: 944562.4.476_42.peg
   MetaNetX MNXR104868

6. ATPSedoheptulose 7-phosphate 1-phosphotransferase (PFK_3), EC 2.7.1.11
   ATP + Sedoheptulose 7-phosphate → ADP + H+ + Sedoheptulose 1,7-bisphosphate  (cytoplasm)
   Genes: g.28499.CDS.620 or g.28499.CDS.2018
   MetaNetX MNXR4174

7. 2-Deoxy-D-Ribose 1-Phosphate 1, 5-Phosphomutase Ec:5.4.2.7 (r0570)
   2-Deoxy-D-ribose 1-phosphate ⇌ 2-deoxy-D-ribose 5-phosphate(2-)  (cytoplasm)
   Genes: g.28499.CDS.329 or g.28499.CDS.1507 or g.28499.CDS.82
   MetaNetX MNXR4396

8. beta-D-Glucose-6-phosphateNADP+ 1-oxoreductase (G6PBDH), EC 1.1.1.49
   beta-D-glucose 6-phosphate + NADP+ ⇌ 6-phospho-D-glucono-1,5-lactone + H+ + NADPH  (cytoplasm)
   Genes: 944562.4.1149_46.peg
   MetaNetX MNXR2456

9. 6-Phosphogluconolactonase (PGL), EC 3.1.1.31
   6-phospho-D-glucono-1,5-lactone + H2O → 6-Phospho-D-gluconate + H+  (cytoplasm)
   Genes: 944562.4.506_32.peg
   Rhea 12559; KEGG R02035; MetaNetX MNXR102539

10. Phosphogluconate Dehydrogenase (GND), EC 1.1.1.351, 1.1.1.44
   6-Phospho-D-gluconate + NADP+ → CO2 + NADPH + D-ribulose 5-phosphate(2-)  (cytoplasm)
   Genes: 944562.4.1150_18.peg or 944562.4.266_18.peg
   Rhea 10119; KEGG R01528; MetaNetX MNXR100389

11. Ribulose 5-Phosphate 3-Epimerase (RPE), EC 5.1.3.1
   D-ribulose 5-phosphate(2-) ⇌ D-xylulose 5-phosphate(2-)  (cytoplasm)
   Genes: g.28499.CDS.1699 or g.28499.CDS.1429
   KEGG R01529; MetaNetX MNXR104083

12. D-Xylulose 5-phosphate D-glyceraldehyde-3-phosphate-lyase (XU5PG3PL), EC 4.1.2.22
   phosphate + D-xylulose 5-phosphate(2-) → Acetyl phosphate + Glyceraldehyde 3-phosphate + H2O  (cytoplasm)
   Genes: g.28499.CDS.1353
   MetaNetX MNXR79509

13. Ribose-5-Phosphate Isomerase (RPI), EC 5.3.1.6
   alpha-D-Ribose 5-phosphate ⇌ D-ribulose 5-phosphate(2-)  (cytoplasm)
   Genes: 944562.4.1728_39.peg or 944562.4.1729_39.peg or 944562.4.1900_39.peg
   MetaNetX MNXR104084

14. glucose 6-phosphate dehydrogenase (G6PDH2)
   D-Glucose 6-phosphate + NADP+ → 6-phospho-D-glucono-1,5-lactone + H+ + NADPH  (cytoplasm)
   Genes: 944562.4.1149_46.peg

15. gluconokinase (GNK), EC 2.7.1.12
   ATP + D-gluconate → 6-Phospho-D-gluconate + ADP + H+  (cytoplasm)
   Genes: g.28499.CDS.390 or g.28499.CDS.390
   Rhea 19436; KEGG R01737; MetaNetX MNXR100390

16. Phosphopentomutase (PPM), EC 5.4.2.-, 5.4.2.2, 5.4.2.7
   alpha-D-Ribose 1-phosphate ⇌ alpha-D-Ribose 5-phosphate  (cytoplasm)
   Genes: g.28499.CDS.329 or g.28499.CDS.1507 or g.28499.CDS.82 or g.28499.CDS.1298
   MetaNetX MNXR103115

17. Phosphoribosylpyrophosphate Synthetase (PRPPS), EC 2.7.6.1
   ATP + alpha-D-Ribose 5-phosphate ⇌ AMP + H+ + 5-Phospho-alpha-D-ribose 1-diphosphate  (cytoplasm)
   Genes: g.28499.CDS.703 or g.28499.CDS.831
   MetaNetX MNXR103215

18. Ribokinase (RBK), EC 2.7.1.15
   ATP + D-ribose → ADP + H+ + alpha-D-Ribose 5-phosphate  (cytoplasm)
   Genes: g.28499.CDS.114 or g.28499.CDS.1844 or g.28499.CDS.1249
   MetaNetX MNXR103431

19. D-Ribulokinase (RBK_D), EC 2.7.1.47
   ATP + D-ribulose → ADP + H+ + D-ribulose 5-phosphate(2-)  (cytoplasm)
   Genes: g.28499.CDS.1768 or g.28499.CDS.391

20. L-ribulokinase (L-ribulose) (RBK_L1), EC 2.7.1.16
   ATP + L-Ribulose → ADP + H+ + L-Ribulose 5-phosphate  (cytoplasm)
   Genes: g.28499.CDS.1768
   MetaNetX MNXR5448

21. Xylulokinase (XYLK), EC 2.7.1.17
   ATP + D-xylulose → ADP + H+ + D-xylulose 5-phosphate(2-)  (cytoplasm)
   Genes: g.28499.CDS.1748 or g.28499.CDS.702 or g.28499.CDS.1576
   KEGG R01639; MetaNetX MNXR105255

Genes: g.28499.CDS.114, g.28499.CDS.1844, g.28499.CDS.1249, g.28499.CDS.706, g.28499.CDS.873, 944562.4.1149_46.peg, 944562.4.1150_18.peg, 944562.4.266_18.peg, g.28499.CDS.390, g.28499.CDS.620, g.28499.CDS.2018, 944562.4.506_32.peg, g.28499.CDS.329, g.28499.CDS.1507, g.28499.CDS.82, g.28499.CDS.1298, g.28499.CDS.703, g.28499.CDS.831, g.28499.CDS.1768, g.28499.CDS.391, g.28499.CDS.1699, g.28499.CDS.1429, 944562.4.1728_39.peg, 944562.4.1729_39.peg, 944562.4.1900_39.peg, 944562.4.478_41.peg, 944562.4.476_42.peg, g.28499.CDS.1353, g.28499.CDS.1748, g.28499.CDS.702, g.28499.CDS.1576